Pathway: Metabolic pathways - Neisseria meningitidis alpha710 (serogroup B) (part 1 of 6)
KEGG pathway nmp01100
Organism: Neisseria meningitidis alpha710 (serogroup B) (Prokaryotes > Bacteria > Betaproteobacteria > Neisseria)
Derived from the reference map by orthology, which does not show that the pathway is active here.
Class: Pathway map

[Fatty acid biosynthesis, elongation (module M00083, complete in this genome)]
(1) Acetyl-[acyl-carrier protein] + Malonyl-[acyl-carrier protein] <=> Acetoacetyl-[acp]. Acetyl-[acyl-carrier protein] + Malonyl-[acyl-carrier protein] <=> Acetoacetyl-[acp] + CO2 + Acyl-carrier protein (R04355, EC 2.3.1.179). Catalysed by 3-oxoacyl-[acyl-carrier-protein] synthase II: NMBB_0240, NMBB_1955.
(2) Acetoacetyl-[acp] <=> (3R)-3-Hydroxybutanoyl-[acyl-carrier protein]. (3R)-3-Hydroxybutanoyl-[acyl-carrier protein] + NADP+ <=> Acetoacetyl-[acp] + NADPH + H+ (R04533, EC 1.1.1.100). Catalysed by 3-oxoacyl-[acyl-carrier protein] reductase: NMBB_2191.
(3) (3R)-3-Hydroxybutanoyl-[acyl-carrier protein] <=> But-2-enoyl-[acyl-carrier protein]. (3R)-3-Hydroxybutanoyl-[acyl-carrier protein] <=> But-2-enoyl-[acyl-carrier protein] + H2O (R04428, EC 4.2.1.59). Catalysed by 3-hydroxyacyl-[acyl-carrier-protein] dehydratase: fabZ (NMBB_0187).
(4) But-2-enoyl-[acyl-carrier protein] <=> Butyryl-[acp]. Butyryl-[acp] + NAD+ <=> But-2-enoyl-[acyl-carrier protein] + NADH + H+ (R04429, EC 1.3.1.9). Catalysed by enoyl-[acyl-carrier protein] reductase I: NMBB_0375. Alternatively: Butyryl-[acp] + NADP+ <=> But-2-enoyl-[acyl-carrier protein] + NADPH + H+ (R04430, EC 1.3.1.10). Catalysed by enoyl-[acyl-carrier protein] reductase I: NMBB_0375.
(5) Butyryl-[acp] + Malonyl-[acyl-carrier protein] <=> 3-Oxohexanoyl-[acp]. Butyryl-[acp] + Malonyl-[acyl-carrier protein] <=> 3-Oxohexanoyl-[acp] + CO2 + Acyl-carrier protein (R04952, EC 2.3.1.179). Catalysed by 3-oxoacyl-[acyl-carrier-protein] synthase II: NMBB_0240, NMBB_1955.
(6) 3-Oxohexanoyl-[acp] <=> (3R)-3-Hydroxyhexanoyl-[acyl-carrier protein]. (3R)-3-Hydroxyhexanoyl-[acyl-carrier protein] + NADP+ <=> 3-Oxohexanoyl-[acp] + NADPH + H+ (R04953, EC 1.1.1.100). Catalysed by 3-oxoacyl-[acyl-carrier protein] reductase: NMBB_2191.
(7) (3R)-3-Hydroxyhexanoyl-[acyl-carrier protein] <=> trans-Hex-2-enoyl-[acp]. (3R)-3-Hydroxyhexanoyl-[acyl-carrier protein] <=> trans-Hex-2-enoyl-[acp] + H2O (R04954, EC 4.2.1.59). Catalysed by 3-hydroxyacyl-[acyl-carrier-protein] dehydratase: fabZ.
(8) trans-Hex-2-enoyl-[acp] <=> Hexanoyl-[acp]. Hexanoyl-[acp] + NAD+ <=> trans-Hex-2-enoyl-[acp] + NADH + H+ (R04955, EC 1.3.1.9). Catalysed by enoyl-[acyl-carrier protein] reductase I: NMBB_0375. Alternatively: Hexanoyl-[acp] + NADP+ <=> trans-Hex-2-enoyl-[acp] + NADPH + H+ (R04956, EC 1.3.1.10). Catalysed by enoyl-[acyl-carrier protein] reductase I: NMBB_0375.
(9) Hexanoyl-[acp] + Malonyl-[acyl-carrier protein] <=> 3-Oxooctanoyl-[acp]. Hexanoyl-[acp] + Malonyl-[acyl-carrier protein] <=> 3-Oxooctanoyl-[acp] + CO2 + Acyl-carrier protein (R04957, EC 2.3.1.179). Catalysed by 3-oxoacyl-[acyl-carrier-protein] synthase II: NMBB_0240, NMBB_1955.
(10) 3-Oxooctanoyl-[acp] <=> (3R)-3-Hydroxyoctanoyl-[acyl-carrier protein]. (3R)-3-Hydroxyoctanoyl-[acyl-carrier protein] + NADP+ <=> 3-Oxooctanoyl-[acp] + NADPH + H+ (R04536, EC 1.1.1.100). Catalysed by 3-oxoacyl-[acyl-carrier protein] reductase: NMBB_2191.
(11) (3R)-3-Hydroxyoctanoyl-[acyl-carrier protein] <=> trans-Oct-2-enoyl-[acp]. (3R)-3-Hydroxyoctanoyl-[acyl-carrier protein] <=> trans-Oct-2-enoyl-[acp] + H2O (R04537, EC 4.2.1.59). Catalysed by 3-hydroxyacyl-[acyl-carrier-protein] dehydratase: fabZ.
(12) trans-Oct-2-enoyl-[acp] <=> Octanoyl-[acp]. Octanoyl-[acp] + NAD+ <=> trans-Oct-2-enoyl-[acp] + NADH + H+ (R04958, EC 1.3.1.9). Catalysed by enoyl-[acyl-carrier protein] reductase I: NMBB_0375. Alternatively: Octanoyl-[acp] + NADP+ <=> trans-Oct-2-enoyl-[acp] + NADPH + H+ (R04959, EC 1.3.1.10). Catalysed by enoyl-[acyl-carrier protein] reductase I: NMBB_0375.
(13) Octanoyl-[acp] + Malonyl-[acyl-carrier protein] <=> 3-Oxodecanoyl-[acp]. Octanoyl-[acp] + Malonyl-[acyl-carrier protein] <=> 3-Oxodecanoyl-[acp] + CO2 + Acyl-carrier protein (R04960, EC 2.3.1.179). Catalysed by 3-oxoacyl-[acyl-carrier-protein] synthase II: NMBB_0240, NMBB_1955.
(14) 3-Oxodecanoyl-[acp] <=> (3R)-3-Hydroxydecanoyl-[acyl-carrier protein]. (3R)-3-Hydroxydecanoyl-[acyl-carrier protein] + NADP+ <=> 3-Oxodecanoyl-[acp] + NADPH (R04534, EC 1.1.1.100). Catalysed by 3-oxoacyl-[acyl-carrier protein] reductase: NMBB_2191.
(15) (3R)-3-Hydroxydecanoyl-[acyl-carrier protein] <=> trans-Dec-2-enoyl-[acp]. (3R)-3-Hydroxydecanoyl-[acyl-carrier protein] <=> trans-Dec-2-enoyl-[acp] + H2O (R04535, EC 4.2.1.59). Catalysed by 3-hydroxyacyl-[acyl-carrier-protein] dehydratase: fabZ.
(16) trans-Dec-2-enoyl-[acp] <=> Decanoyl-[acp]. Decanoyl-[acp] + NAD+ <=> trans-Dec-2-enoyl-[acp] + NADH + H+ (R04961, EC 1.3.1.9). Catalysed by enoyl-[acyl-carrier protein] reductase I: NMBB_0375. Alternatively: Decanoyl-[acp] + NADP+ <=> trans-Dec-2-enoyl-[acp] + NADPH + H+ (R04962, EC 1.3.1.10). Catalysed by enoyl-[acyl-carrier protein] reductase I: NMBB_0375.
(17) Decanoyl-[acp] + Malonyl-[acyl-carrier protein] <=> 3-Oxododecanoyl-[acp]. Decanoyl-[acp] + Malonyl-[acyl-carrier protein] <=> 3-Oxododecanoyl-[acp] + CO2 + Acyl-carrier protein (R04963, EC 2.3.1.179). Catalysed by 3-oxoacyl-[acyl-carrier-protein] synthase II: NMBB_0240, NMBB_1955.
(18) 3-Oxododecanoyl-[acp] <=> (3R)-3-Hydroxydodecanoyl-[acyl-carrier protein]. (3R)-3-Hydroxydodecanoyl-[acyl-carrier protein] + NADP+ <=> 3-Oxododecanoyl-[acp] + NADPH + H+ (R04964, EC 1.1.1.100). Catalysed by 3-oxoacyl-[acyl-carrier protein] reductase: NMBB_2191.
(19) (3R)-3-Hydroxydodecanoyl-[acyl-carrier protein] <=> trans-Dodec-2-enoyl-[acp]. (3R)-3-Hydroxydodecanoyl-[acyl-carrier protein] <=> trans-Dodec-2-enoyl-[acp] + H2O (R04965, EC 4.2.1.59). Catalysed by 3-hydroxyacyl-[acyl-carrier-protein] dehydratase: fabZ.
(20) trans-Dodec-2-enoyl-[acp] <=> Dodecanoyl-[acyl-carrier protein]. Dodecanoyl-[acyl-carrier protein] + NAD+ <=> trans-Dodec-2-enoyl-[acp] + NADH + H+ (R04724, EC 1.3.1.9). Catalysed by enoyl-[acyl-carrier protein] reductase I: NMBB_0375. Alternatively: Dodecanoyl-[acyl-carrier protein] + NADP+ <=> trans-Dodec-2-enoyl-[acp] + NADPH + H+ (R04725, EC 1.3.1.10). Catalysed by enoyl-[acyl-carrier protein] reductase I: NMBB_0375.
(21) Dodecanoyl-[acyl-carrier protein] + Malonyl-[acyl-carrier protein] <=> 3-Oxotetradecanoyl-[acp]. Dodecanoyl-[acyl-carrier protein] + Malonyl-[acyl-carrier protein] <=> 3-Oxotetradecanoyl-[acp] + CO2 + Acyl-carrier protein (R04726, EC 2.3.1.179). Catalysed by 3-oxoacyl-[acyl-carrier-protein] synthase II: NMBB_0240, NMBB_1955.
(22) 3-Oxotetradecanoyl-[acp] <=> (3R)-3-Hydroxytetradecanoyl-[acyl-carrier protein]. (3R)-3-Hydroxytetradecanoyl-[acyl-carrier protein] + NADP+ <=> 3-Oxotetradecanoyl-[acp] + NADPH + H+ (R04566, EC 1.1.1.100). Catalysed by 3-oxoacyl-[acyl-carrier protein] reductase: NMBB_2191.
(23) (3R)-3-Hydroxytetradecanoyl-[acyl-carrier protein] <=> trans-Tetradec-2-enoyl-[acp]. (3R)-3-Hydroxytetradecanoyl-[acyl-carrier protein] <=> trans-Tetradec-2-enoyl-[acp] + H2O (R04568, EC 4.2.1.59). Catalysed by 3-hydroxyacyl-[acyl-carrier-protein] dehydratase: fabZ.
(24) trans-Tetradec-2-enoyl-[acp] <=> Tetradecanoyl-[acp]. Tetradecanoyl-[acp] + NAD+ <=> trans-Tetradec-2-enoyl-[acp] + NADH + H+ (R04966, EC 1.3.1.9). Catalysed by enoyl-[acyl-carrier protein] reductase I: NMBB_0375. Alternatively: Tetradecanoyl-[acp] + NADP+ <=> trans-Tetradec-2-enoyl-[acp] + NADPH + H+ (R04967, EC 1.3.1.10). Catalysed by enoyl-[acyl-carrier protein] reductase I: NMBB_0375.
(25) Tetradecanoyl-[acp] + Malonyl-[acyl-carrier protein] <=> 3-Oxohexadecanoyl-[acp]. Tetradecanoyl-[acp] + Malonyl-[acyl-carrier protein] <=> 3-Oxohexadecanoyl-[acp] + CO2 + Acyl-carrier protein (R04968, EC 2.3.1.179). Catalysed by 3-oxoacyl-[acyl-carrier-protein] synthase II: NMBB_0240, NMBB_1955.
(26) 3-Oxohexadecanoyl-[acp] <=> (3R)-3-Hydroxypalmitoyl-[acyl-carrier protein]. (3R)-3-Hydroxypalmitoyl-[acyl-carrier protein] + NADP+ <=> 3-Oxohexadecanoyl-[acp] + NADPH + H+ (R04543, EC 1.1.1.100). Catalysed by 3-oxoacyl-[acyl-carrier protein] reductase: NMBB_2191.
(27) (3R)-3-Hydroxypalmitoyl-[acyl-carrier protein] <=> trans-Hexadec-2-enoyl-[acp]. (3R)-3-Hydroxypalmitoyl-[acyl-carrier protein] <=> trans-Hexadec-2-enoyl-[acp] + H2O (R04544, EC 4.2.1.59). Catalysed by 3-hydroxyacyl-[acyl-carrier-protein] dehydratase: fabZ.
(28) trans-Hexadec-2-enoyl-[acp] <=> Hexadecanoyl-[acp]. Hexadecanoyl-[acp] + NAD+ <=> trans-Hexadec-2-enoyl-[acp] + NADH + H+ (R04969, EC 1.3.1.9). Catalysed by enoyl-[acyl-carrier protein] reductase I: NMBB_0375. Alternatively: Hexadecanoyl-[acp] + NADP+ <=> trans-Hexadec-2-enoyl-[acp] + NADPH + H+ (R04970, EC 1.3.1.10). Catalysed by enoyl-[acyl-carrier protein] reductase I: NMBB_0375.

[Tetrahydrofolate biosynthesis, GTP => THF (module M00126, complete in this genome)]
(1) GTP <=> Formamidopyrimidine nucleoside triphosphate. GTP + H2O <=> Formamidopyrimidine nucleoside triphosphate (R00428, EC 3.5.4.16). Catalysed by GTP cyclohydrolase IB: NMBB_0908.
(2) Formamidopyrimidine nucleoside triphosphate <=> 2,5-Diaminopyrimidine nucleoside triphosphate. Formamidopyrimidine nucleoside triphosphate + H2O <=> 2,5-Diaminopyrimidine nucleoside triphosphate + Formate (R05046, EC 3.5.4.16). Catalysed by GTP cyclohydrolase IB: NMBB_0908.
(3) 2,5-Diaminopyrimidine nucleoside triphosphate <=> 2,5-Diamino-6-(5'-triphosphoryl-3',4'-trihydroxy-2'-oxopentyl)-amino-4-oxopyrimidine (R05048, EC 3.5.4.16). Catalysed by GTP cyclohydrolase IB: NMBB_0908.
(4) 2,5-Diamino-6-(5'-triphosphoryl-3',4'-trihydroxy-2'-oxopentyl)-amino-4-oxopyrimidine <=> 7,8-Dihydroneopterin 3'-triphosphate. 7,8-Dihydroneopterin 3'-triphosphate + H2O <=> 2,5-Diamino-6-(5'-triphosphoryl-3',4'-trihydroxy-2'-oxopentyl)-amino-4-oxopyrimidine (R04639, EC 3.5.4.16). Catalysed by GTP cyclohydrolase IB: NMBB_0908.
(5) 7,8-Dihydroneopterin 3'-triphosphate <=> Dihydroneopterin phosphate. 7,8-Dihydroneopterin 3'-triphosphate + H2O <=> Dihydroneopterin phosphate + Diphosphate (R04638, EC 3.6.1.67). Catalysed by dihydroneopterin triphosphate diphosphatase: NMBB_0717.
(6) Dihydroneopterin phosphate <=> 7,8-Dihydroneopterin. Reaction R04621. No gene is listed for this step.
(7) 7,8-Dihydroneopterin <=> 6-(Hydroxymethyl)-7,8-dihydropterin. 7,8-Dihydroneopterin <=> Glycolaldehyde + 6-(Hydroxymethyl)-7,8-dihydropterin (R03504, EC 4.1.2.25). Catalysed by 7,8-dihydroneopterin aldolase/epimerase/oxygenase: NMBB_1192.
(8) 6-(Hydroxymethyl)-7,8-dihydropterin <=> 6-Hydroxymethyl-7,8-dihydropterin diphosphate. ATP + 6-(Hydroxymethyl)-7,8-dihydropterin <=> AMP + 6-Hydroxymethyl-7,8-dihydropterin diphosphate (R03503, EC 2.7.6.3). Catalysed by 2-amino-4-hydroxy-6-hydroxymethyldihydropteridine diphosphokinase: NMBB_0843.
(9) From the product of step 7: 6-(Hydroxymethyl)-7,8-dihydropterin <=> Dihydropteroate. 6-(Hydroxymethyl)-7,8-dihydropterin + 4-Aminobenzoate <=> Dihydropteroate + H2O (R03066, EC 2.5.1.15). Catalysed by dihydropteroate synthase: folP (NMBB_1945).
(10) From the product of step 8: 6-Hydroxymethyl-7,8-dihydropterin diphosphate <=> Dihydropteroate. 6-Hydroxymethyl-7,8-dihydropterin diphosphate + 4-Aminobenzoate <=> Diphosphate + Dihydropteroate (R03067, EC 2.5.1.15). Catalysed by dihydropteroate synthase: folP.
(11) Dihydropteroate <=> Dihydrofolate. ATP + Dihydropteroate + L-Glutamate <=> ADP + Orthophosphate + Dihydrofolate (R02237, EC 6.3.2.12, 6.3.2.17). Catalysed by dihydrofolate synthase / folylpolyglutamate synthase: NMBB_0778.
(12) Dihydrofolate <=> Tetrahydrofolate. Tetrahydrofolate + NAD+ <=> Dihydrofolate + NADH + H+ (R00936, EC 1.5.1.3). Catalysed by dihydrofolate reductase: NMBB_0341. Alternatively: Tetrahydrofolate + NADP+ <=> Dihydrofolate + NADPH + H+ (R00939, EC 1.5.1.3). Catalysed by dihydrofolate reductase: NMBB_0341.

[Pentose phosphate pathway (Pentose phosphate cycle) (module M00004, complete in this genome)]
(1) beta-D-Glucose 6-phosphate <=> D-Glucono-1,5-lactone 6-phosphate. beta-D-Glucose 6-phosphate + NADP+ <=> D-Glucono-1,5-lactone 6-phosphate + NADPH + H+ (R02736, EC 1.1.1.363, 1.1.1.49). Catalysed by glucose-6-phosphate 1-dehydrogenase: NMBB_1544. Alternatively: beta-D-Glucose 6-phosphate + NAD+ <=> D-Glucono-1,5-lactone 6-phosphate + NADH + H+ (R10907, EC 1.1.1.363). Catalysed by glucose-6-phosphate 1-dehydrogenase: NMBB_1544.
(2) D-Glucono-1,5-lactone 6-phosphate <=> 6-Phospho-D-gluconate. D-Glucono-1,5-lactone 6-phosphate + H2O <=> 6-Phospho-D-gluconate (R02035, EC 3.1.1.31). Catalysed by 6-phosphogluconolactonase: NMBB_1543.
(3) 6-Phospho-D-gluconate <=> D-Ribulose 5-phosphate. 6-Phospho-D-gluconate + NADP+ <=> D-Ribulose 5-phosphate + CO2 + NADPH + H+ (R01528, EC 1.1.1.44). Catalysed by 6-phosphogluconate dehydrogenase: NMBB_0018. Alternatively: 6-Phospho-D-gluconate + NAD+ <=> D-Ribulose 5-phosphate + CO2 + NADH + H+ (R10221, EC 1.1.1.343). Catalysed by 6-phosphogluconate dehydrogenase: NMBB_0018.
(4) D-Ribulose 5-phosphate <=> D-Xylulose 5-phosphate (R01529, EC 5.1.3.1). Catalysed by ribulose-phosphate 3-epimerase: NMBB_1331.
(5) From the product of step 3: D-Ribulose 5-phosphate <=> D-Ribose 5-phosphate. D-Ribose 5-phosphate <=> D-Ribulose 5-phosphate (R01056, EC 5.3.1.6). Catalysed by ribose 5-phosphate isomerase A: NMBB_1737.
(6) D-Ribose 5-phosphate + D-Xylulose 5-phosphate <=> Sedoheptulose 7-phosphate + D-Glyceraldehyde 3-phosphate. Sedoheptulose 7-phosphate + D-Glyceraldehyde 3-phosphate <=> D-Ribose 5-phosphate + D-Xylulose 5-phosphate (R01641, EC 2.2.1.1). Catalysed by transketolase: NMBB_1097.
(7) Sedoheptulose 7-phosphate + D-Glyceraldehyde 3-phosphate <=> D-Erythrose 4-phosphate + D-Fructose 6-phosphate (R08575, EC 2.2.1.2). Catalysed by transaldolase: NMBB_0392.
(8) D-Erythrose 4-phosphate + D-Xylulose 5-phosphate <=> D-Fructose 6-phosphate + D-Glyceraldehyde 3-phosphate. D-Fructose 6-phosphate + D-Glyceraldehyde 3-phosphate <=> D-Erythrose 4-phosphate + D-Xylulose 5-phosphate (R01067, EC 2.2.1.1). Catalysed by transketolase: NMBB_1097.
(9) D-Fructose 6-phosphate <=> alpha-D-Glucose 6-phosphate. alpha-D-Glucose 6-phosphate <=> D-Fructose 6-phosphate (R13199, EC 5.3.1.9). Catalysed by glucose-6-phosphate isomerase: NMBB_0372, NMBB_1539.
(10) alpha-D-Glucose 6-phosphate <=> beta-D-Glucose 6-phosphate (R02739, EC 5.3.1.9). Catalysed by glucose-6-phosphate isomerase: NMBB_0372, NMBB_1539.

[Citrate cycle (TCA cycle, Krebs cycle) (module M00009, complete in this genome)]
(1) Acetyl-CoA + Oxaloacetate <=> Citrate. Citrate + CoA <=> Acetyl-CoA + H2O + Oxaloacetate (R00351, EC 2.3.3.1, 2.3.3.5). Catalysed by citrate synthase: gltA (NMBB_1676); 2-methylcitrate synthase: prpC (NMBB_0473).
(2) Citrate <=> Isocitrate. Citrate <=> cis-Aconitate + H2O (R01325, EC 4.2.1.3). Catalysed by aconitate hydratase 2 / 2-methylisocitrate dehydratase: NMBB_1801. Then: Isocitrate <=> cis-Aconitate + H2O (R01900, EC 4.2.1.3). Catalysed by aconitate hydratase 2 / 2-methylisocitrate dehydratase: NMBB_1801. Alternatively: Citrate <=> Isocitrate (R01324, EC 4.2.1.3). Catalysed by aconitate hydratase 2 / 2-methylisocitrate dehydratase: NMBB_1801.
(3) Isocitrate <=> 2-Oxoglutarate. Isocitrate + NADP+ <=> Oxalosuccinate + NADPH + H+ (R01899, EC 1.1.1.42). Catalysed by isocitrate dehydrogenase: NMBB_1032. Then: Oxalosuccinate <=> 2-Oxoglutarate + CO2 (R00268, EC 1.1.1.42). Catalysed by isocitrate dehydrogenase: NMBB_1032. Alternatively: Isocitrate + NADP+ <=> 2-Oxoglutarate + CO2 + NADPH + H+ (R00267, EC 1.1.1.42). Catalysed by isocitrate dehydrogenase: NMBB_1032.
(4) 2-Oxoglutarate + Enzyme N6-(lipoyl)lysine => [Dihydrolipoyllysine-residue succinyltransferase] S-succinyldihydrolipoyllysine. 2-Oxoglutarate + Thiamin diphosphate <=> 3-Carboxy-1-hydroxypropyl-ThPP + CO2 (R00621, EC 1.2.4.2). Catalysed by 2-oxoglutarate dehydrogenase E1 component: sucA (NMBB_1675). Then: 3-Carboxy-1-hydroxypropyl-ThPP + Enzyme N6-(lipoyl)lysine <=> [Dihydrolipoyllysine-residue succinyltransferase] S-succinyldihydrolipoyllysine + Thiamin diphosphate (R03316, EC 1.2.4.2). Catalysed by 2-oxoglutarate dehydrogenase E1 component: sucA. Alternatively: 2-Oxoglutarate + Enzyme N6-(lipoyl)lysine <=> [Dihydrolipoyllysine-residue succinyltransferase] S-succinyldihydrolipoyllysine + CO2 (R01700, EC 1.2.4.2). Catalysed by 2-oxoglutarate dehydrogenase E1 component: sucA.
(5) [Dihydrolipoyllysine-residue succinyltransferase] S-succinyldihydrolipoyllysine => Succinyl-CoA + Enzyme N6-(dihydrolipoyl)lysine. Succinyl-CoA + Enzyme N6-(dihydrolipoyl)lysine <=> CoA + [Dihydrolipoyllysine-residue succinyltransferase] S-succinyldihydrolipoyllysine (R02570, EC 2.3.1.61). Catalysed by 2-oxoglutarate dehydrogenase E2 component (dihydrolipoamide succinyltransferase): NMBB_1674.
(6) Enzyme N6-(dihydrolipoyl)lysine <=> Enzyme N6-(lipoyl)lysine. Enzyme N6-(dihydrolipoyl)lysine + NAD+ <=> Enzyme N6-(lipoyl)lysine + NADH + H+ (R07618, EC 1.8.1.4). Catalysed by dihydrolipoyl dehydrogenase: NMBB_1485, NMBB_1673, NMBB_1683.
(7) Succinyl-CoA <=> Succinate. ATP + Succinate + CoA <=> ADP + Orthophosphate + Succinyl-CoA (R00405, EC 6.2.1.5). Catalysed by succinyl-CoA synthetase alpha subunit: NMBB_1670; succinyl-CoA synthetase beta subunit: NMBB_1671.
(8) Succinate <=> Fumarate. Quinone + Succinate <=> Hydroquinone + Fumarate (R02164, EC 1.3.5.1). Catalysed by succinate dehydrogenase flavoprotein subunit: NMBB_1679; succinate dehydrogenase iron-sulfur subunit: NMBB_1678; succinate dehydrogenase cytochrome b subunit: NMBB_1681; succinate dehydrogenase membrane anchor subunit: NMBB_1680.
(9) Fumarate <=> (S)-Malate. (S)-Malate <=> Fumarate + H2O (R01082, EC 4.2.1.2). Catalysed by fumarate hydratase, class I: NMBB_1844; fumarate hydratase, class II: NMBB_1096.
(10) (S)-Malate <=> Oxaloacetate. (S)-Malate + Quinone <=> Oxaloacetate + Hydroquinone (R00361, EC 1.1.5.4). Catalysed by malate dehydrogenase (quinone): NMBB_2410.

[Valine/isoleucine biosynthesis, pyruvate => valine / 2-oxobutanoate => isoleucine (module M00019, complete in this genome)]
(1) Pyruvate <=> (S)-2-Acetolactate. (S)-2-Acetolactate + CO2 <=> 2 Pyruvate (R00226, EC 2.2.1.6). Catalysed by acetolactate synthase I/II/III large subunit: NMBB_1806; acetolactate synthase I/III small subunit: NMBB_1805.
(2) (S)-2-Acetolactate <=> 3-Hydroxy-3-methyl-2-oxobutanoic acid (R05071, EC 1.1.1.86). Catalysed by ketol-acid reductoisomerase: NMBB_1803.
(3) 3-Hydroxy-3-methyl-2-oxobutanoic acid => (R)-2,3-Dihydroxy-3-methylbutanoate. (R)-2,3-Dihydroxy-3-methylbutanoate + NADP+ <=> 3-Hydroxy-3-methyl-2-oxobutanoic acid + NADPH + H+ (R04440, EC 1.1.1.86). Catalysed by ketol-acid reductoisomerase: NMBB_1803.
* Alternative to steps 2-3: (S)-2-Acetolactate => (R)-2,3-Dihydroxy-3-methylbutanoate. (R)-2,3-Dihydroxy-3-methylbutanoate + NADP+ <=> (S)-2-Acetolactate + NADPH + H+ (R04439, EC 1.1.1.86). Catalysed by ketol-acid reductoisomerase: NMBB_1803.
(4) (R)-2,3-Dihydroxy-3-methylbutanoate <=> 3-Methyl-2-oxobutanoic acid. (R)-2,3-Dihydroxy-3-methylbutanoate <=> 3-Methyl-2-oxobutanoic acid + H2O (R04441, EC 4.2.1.9). Catalysed by dihydroxy-acid dehydratase: NMBB_1276.
(5) 3-Methyl-2-oxobutanoic acid <=> L-Valine. L-Valine + 2-Oxoglutarate <=> 3-Methyl-2-oxobutanoic acid + L-Glutamate (R01214, EC 2.6.1.42). Catalysed by branched-chain amino acid aminotransferase: NMBB_0376.
(6) New starting compound: 2-Oxobutanoate <=> (S)-2-Aceto-2-hydroxybutanoate. Pyruvate + 2-Oxobutanoate <=> (S)-2-Aceto-2-hydroxybutanoate + CO2 (R08648, EC 2.2.1.6). Catalysed by acetolactate synthase I/II/III large subunit: NMBB_1806; acetolactate synthase I/III small subunit: NMBB_1805.
(7) (S)-2-Aceto-2-hydroxybutanoate <=> (R)-3-Hydroxy-3-methyl-2-oxopentanoate (R05069, EC 1.1.1.86). Catalysed by ketol-acid reductoisomerase: NMBB_1803.
(8) (R)-3-Hydroxy-3-methyl-2-oxopentanoate => (R)-2,3-Dihydroxy-3-methylpentanoate. (R)-2,3-Dihydroxy-3-methylpentanoate + NADP+ <=> (R)-3-Hydroxy-3-methyl-2-oxopentanoate + NADPH + H+ (R05068, EC 1.1.1.86). Catalysed by ketol-acid reductoisomerase: NMBB_1803.
(9) (R)-2,3-Dihydroxy-3-methylpentanoate <=> (S)-3-Methyl-2-oxopentanoic acid. (R)-2,3-Dihydroxy-3-methylpentanoate <=> (S)-3-Methyl-2-oxopentanoic acid + H2O (R05070, EC 4.2.1.9). Catalysed by dihydroxy-acid dehydratase: NMBB_1276.
(10) (S)-3-Methyl-2-oxopentanoic acid <=> L-Isoleucine. L-Isoleucine + 2-Oxoglutarate <=> (S)-3-Methyl-2-oxopentanoic acid + L-Glutamate (R02199, EC 2.6.1.42). Catalysed by branched-chain amino acid aminotransferase: NMBB_0376.

[De novo purine biosynthesis, PRPP + glutamine => IMP (module M00048, complete in this genome)]
(1) 5-Phospho-alpha-D-ribose 1-diphosphate + L-Glutamine <=> 5-Phosphoribosylamine. 5-Phosphoribosylamine + Diphosphate + L-Glutamate <=> L-Glutamine + 5-Phospho-alpha-D-ribose 1-diphosphate + H2O (R01072, EC 2.4.2.14). Catalysed by amidophosphoribosyltransferase: NMBB_0774.
(2) 5-Phosphoribosylamine <=> 5'-Phosphoribosylglycinamide. ATP + 5-Phosphoribosylamine + Glycine <=> ADP + Orthophosphate + 5'-Phosphoribosylglycinamide (R04144, EC 6.3.4.13). Catalysed by phosphoribosylamine---glycine ligase: NMBB_2450.
(3) 5'-Phosphoribosylglycinamide <=> 5'-Phosphoribosyl-N-formylglycinamide. 10-Formyltetrahydrofolate + 5'-Phosphoribosylglycinamide <=> Tetrahydrofolate + 5'-Phosphoribosyl-N-formylglycinamide (R04325, EC 2.1.2.2). Catalysed by phosphoribosylglycinamide formyltransferase 1: NMBB_1795.
(4) 5'-Phosphoribosyl-N-formylglycinamide <=> 2-(Formamido)-N1-(5'-phosphoribosyl)acetamidine. ATP + 5'-Phosphoribosyl-N-formylglycinamide + L-Glutamine + H2O <=> ADP + Orthophosphate + 2-(Formamido)-N1-(5'-phosphoribosyl)acetamidine + L-Glutamate (R04463, EC 6.3.5.3). Catalysed by phosphoribosylformylglycinamidine synthase: NMBB_2293.
(5) 2-(Formamido)-N1-(5'-phosphoribosyl)acetamidine <=> Aminoimidazole ribotide. ATP + 2-(Formamido)-N1-(5'-phosphoribosyl)acetamidine <=> ADP + Orthophosphate + Aminoimidazole ribotide (R04208, EC 6.3.3.1). Catalysed by phosphoribosylformylglycinamidine cyclo-ligase: NMBB_1339.
(6) Aminoimidazole ribotide <=> 5-Carboxyamino-1-(5-phospho-D-ribosyl)imidazole. ATP + Aminoimidazole ribotide + HCO3- <=> ADP + Orthophosphate + 5-Carboxyamino-1-(5-phospho-D-ribosyl)imidazole (R07404, EC 6.3.4.18). Catalysed by 5-(carboxyamino)imidazole ribonucleotide synthase: NMBB_1177.
(7) 5-Carboxyamino-1-(5-phospho-D-ribosyl)imidazole <=> 1-(5-Phospho-D-ribosyl)-5-amino-4-imidazolecarboxylate (R07405, EC 5.4.99.18). Catalysed by 5-(carboxyamino)imidazole ribonucleotide mutase: NMBB_1598.
(8) 1-(5-Phospho-D-ribosyl)-5-amino-4-imidazolecarboxylate <=> 1-(5'-Phosphoribosyl)-5-amino-4-(N-succinocarboxamide)-imidazole. ATP + 1-(5-Phospho-D-ribosyl)-5-amino-4-imidazolecarboxylate + L-Aspartate <=> ADP + Orthophosphate + 1-(5'-Phosphoribosyl)-5-amino-4-(N-succinocarboxamide)-imidazole (R04591, EC 6.3.2.6). Catalysed by phosphoribosylaminoimidazole-succinocarboxamide synthase: NMBB_0854.
(9) 1-(5'-Phosphoribosyl)-5-amino-4-(N-succinocarboxamide)-imidazole <=> 1-(5'-Phosphoribosyl)-5-amino-4-imidazolecarboxamide. 1-(5'-Phosphoribosyl)-5-amino-4-(N-succinocarboxamide)-imidazole <=> Fumarate + 1-(5'-Phosphoribosyl)-5-amino-4-imidazolecarboxamide (R04559, EC 4.3.2.2). Catalysed by adenylosuccinate lyase: NMBB_0314.
(10) 1-(5'-Phosphoribosyl)-5-amino-4-imidazolecarboxamide <=> 1-(5'-Phosphoribosyl)-5-formamido-4-imidazolecarboxamide. 10-Formyltetrahydrofolate + 1-(5'-Phosphoribosyl)-5-amino-4-imidazolecarboxamide <=> Tetrahydrofolate + 1-(5'-Phosphoribosyl)-5-formamido-4-imidazolecarboxamide (R04560, EC 2.1.2.3). Catalysed by phosphoribosylaminoimidazolecarboxamide formyltransferase / IMP cyclohydrolase: NMBB_1641.
(11) 1-(5'-Phosphoribosyl)-5-formamido-4-imidazolecarboxamide <=> IMP. IMP + H2O <=> 1-(5'-Phosphoribosyl)-5-formamido-4-imidazolecarboxamide (R01127, EC 3.5.4.10). Catalysed by phosphoribosylaminoimidazolecarboxamide formyltransferase / IMP cyclohydrolase: NMBB_1641.

[Histidine biosynthesis, PRPP => histidine (module M00026, complete in this genome)]
(1) 5-Phospho-alpha-D-ribose 1-diphosphate <=> 1-(5-Phospho-D-ribosyl)-ATP. 1-(5-Phospho-D-ribosyl)-ATP + Diphosphate <=> ATP + 5-Phospho-alpha-D-ribose 1-diphosphate (R01071, EC 2.4.2.17). Catalysed by ATP phosphoribosyltransferase: NMBB_1809; ATP phosphoribosyltransferase regulatory subunit: hisZ (NMBB_0919).
(2) 1-(5-Phospho-D-ribosyl)-ATP <=> Phosphoribosyl-AMP. 1-(5-Phospho-D-ribosyl)-ATP + H2O <=> Phosphoribosyl-AMP + Diphosphate (R04035, EC 3.6.1.31). Catalysed by phosphoribosyl-ATP pyrophosphohydrolase: hisE (NMBB_0666).
(3) Phosphoribosyl-AMP <=> 5-(5-Phospho-D-ribosylaminoformimino)-1-(5-phosphoribosyl)-imidazole-4-carboxamide. Phosphoribosyl-AMP + H2O <=> 5-(5-Phospho-D-ribosylaminoformimino)-1-(5-phosphoribosyl)-imidazole-4-carboxamide (R04037, EC 3.5.4.19). Catalysed by phosphoribosyl-AMP cyclohydrolase: hisI (NMBB_0702).
(4) 5-(5-Phospho-D-ribosylaminoformimino)-1-(5-phosphoribosyl)-imidazole-4-carboxamide <=> N-(5'-Phospho-D-1'-ribulosylformimino)-5-amino-1-(5''-phospho-D-ribosyl)-4-imidazolecarboxamide (R04640, EC 5.3.1.16). Catalysed by phosphoribosylformimino-5-aminoimidazole carboxamide ribotide isomerase: hisA (NMBB_0704).
(5) N-(5'-Phospho-D-1'-ribulosylformimino)-5-amino-1-(5''-phospho-D-ribosyl)-4-imidazolecarboxamide <=> D-erythro-1-(Imidazol-4-yl)glycerol 3-phosphate. N-(5'-Phospho-D-1'-ribulosylformimino)-5-amino-1-(5''-phospho-D-ribosyl)-4-imidazolecarboxamide + L-Glutamine <=> D-erythro-1-(Imidazol-4-yl)glycerol 3-phosphate + 1-(5'-Phosphoribosyl)-5-amino-4-imidazolecarboxamide + L-Glutamate (R04558, EC 4.3.2.10). Catalysed by imidazole glycerol-phosphate synthase subunit HisF: hisF (NMBB_0703); imidazole glycerol-phosphate synthase subunit HisH: NMBB_0705.
(6) D-erythro-1-(Imidazol-4-yl)glycerol 3-phosphate <=> 3-(Imidazol-4-yl)-2-oxopropyl phosphate. D-erythro-1-(Imidazol-4-yl)glycerol 3-phosphate <=> 3-(Imidazol-4-yl)-2-oxopropyl phosphate + H2O (R03457, EC 4.2.1.19). Catalysed by imidazoleglycerol-phosphate dehydratase: NMBB_1813.
(7) 3-(Imidazol-4-yl)-2-oxopropyl phosphate <=> L-Histidinol phosphate. L-Histidinol phosphate + 2-Oxoglutarate <=> 3-(Imidazol-4-yl)-2-oxopropyl phosphate + L-Glutamate (R03243, EC 2.6.1.9). Catalysed by histidinol-phosphate aminotransferase: NMBB_1812.
(8) L-Histidinol phosphate <=> L-Histidinol. L-Histidinol phosphate + H2O <=> L-Histidinol + Orthophosphate (R03013, EC 3.1.3.15). Catalysed by histidinol-phosphatase: NMBB_1212.
(9) L-Histidinol <=> L-Histidinal. L-Histidinol + NAD+ <=> L-Histidinal + NADH + H+ (R03012, EC 1.1.1.23). Catalysed by histidinol dehydrogenase: NMBB_1811.
(10) L-Histidinal <=> L-Histidine. L-Histidinal + H2O + NAD+ <=> L-Histidine + NADH + H+ (R01163, EC 1.1.1.23). Catalysed by histidinol dehydrogenase: NMBB_1811.

[Lysine biosynthesis, succinyl-DAP pathway, aspartate => lysine (module M00016, complete in this genome)]
(1) L-Aspartate <=> 4-Phospho-L-aspartate. ATP + L-Aspartate <=> ADP + 4-Phospho-L-aspartate (R00480, EC 2.7.2.4). Catalysed by aspartate kinase: NMBB_1722.
